One subsystem of EX_glcn_e10.0-EX_tyr__L_e15.0Context_Model (extrevaro/e-merlin), a genome-scale metabolic model of Escherichia coli str. K-12 substr. MG1655: 10 reactions and 14 genes.
The model file names no subsystems; reactions are grouped by the subsystem or pathway that their identifiers have in BiGG, VMH, KEGG or MetaCyc, so a group may be only a fragment of its pathway.

- Citrate <-> Cis-Aconitate + H2O in the cytosol. Aconitase (half-reaction A, Citrate hydro-lyase) (EC 4.2.1.3), encoded by acnB or acnA.
- Cis-Aconitate + H2O <-> Isocitrate in the cytosol. Aconitase (half-reaction B, Isocitrate hydro-lyase) (EC 4.2.1.3), encoded by acnB or acnA.
- Isocitrate + Nicotinamide adenine dinucleotide phosphate <-> 2-Oxoglutarate + CO2 + Nicotinamide adenine dinucleotide phosphate - reduced in the cytosol. Isocitrate dehydrogenase (NADP) (EC 1.1.1.42), encoded by icd.
- Citrate -> Acetate + Oxaloacetate in the cytosol. Citrate lyase (EC 4.1.3.6), encoded by citX and citF and citE and citD.
- L-Malate + Nicotinamide adenine dinucleotide <-> H+ + Nicotinamide adenine dinucleotide - reduced + Oxaloacetate in the cytosol. Malate dehydrogenase (EC 1.1.1.299, 1.1.1.37), encoded by mdh.
- L-Malate + O2 <-> Hydrogen peroxide + Oxaloacetate in the cytosol. Malate oxidase (EC 1.1.5.4), no gene assigned.
- Fumarate + H2O <-> L-Malate in the cytosol. Fumarase (EC 4.2.1.2), encoded by fumC or fumA or fumB.
- L-Malate + Ubiquinone-8 -> Oxaloacetate + Ubiquinol-8 in the cytosol. Malate dehydrogenase (ubiquinone 8 as acceptor), encoded by mqo.
- L-Malate + Menaquinone 8 -> Menaquinol 8 + Oxaloacetate in the cytosol. Malate dehydrogenase (menaquinone 8 as acceptor), encoded by mqo.
- ATP C10H12N5O13P3 + Coenzyme A + Succinate <-> ADP C10H12N5O10P2 + Phosphate + Succinyl-CoA in the cytosol. Succinyl-CoA synthetase (ADP-forming) (EC 6.2.1.5), encoded by sucC and sucD.

Genes: acnB, acnA, citX, citF, citE, citD, fumC, fumA, fumB, icd, mdh, mqo, sucC, sucD

Subsystem: Citric Acid Cycle